# Metabolic pathways - Pseudomonas aeruginosa DK2 (part 8 of 10)
KEGG pathway pdk01100
Organism: Pseudomonas aeruginosa DK2 (Prokaryotes > Bacteria > other Gammaproteobacteria > Pseudomonas)
The steps and any description are KEGG's general ones. This genome's genes are matched to them by orthology.

[Further reactions]
  D-Phenylalanine <=> Phenylpyruvate. D-Phenylalanine + H2O + Quinone <=> Phenylpyruvate + Ammonia + Hydroquinone (R01374, EC 1.4.5.1). Catalysed by D-amino-acid dehydrogenase: PADK2_26915, PADK2_28255.
  Phenylpyruvate <=> 2-Hydroxyphenylacetate. Phenylpyruvate + Oxygen <=> 2-Hydroxyphenylacetate + CO2 (R01372, EC 1.13.11.27). Catalysed by 4-hydroxyphenylpyruvate dioxygenase: PADK2_21375.
  2-Phenylacetamide <=> Phenylacetic acid. 2-Phenylacetamide + H2O <=> Phenylacetic acid + Ammonia (R02540, EC 3.5.1.4). Catalysed by amidase: amiE (PADK2_07440), PADK2_22125, PADK2_22625.
  Phenylacetic acid <=> Phenylacetaldehyde. Phenylacetaldehyde + NAD+ + H2O <=> Phenylacetic acid + NADH + H+ (R02536, EC 1.2.1.39). Catalysed by phenylacetaldehyde dehydrogenase: PADK2_03960.
  2,5-Dihydroxybenzoate <=> Maleylpyruvate. 2,5-Dihydroxybenzoate + Oxygen <=> Maleylpyruvate (R02656, EC 1.13.11.4). Catalysed by gentisate 1,2-dioxygenase: PADK2_12895.
  3-Fumarylpyruvate <=> Fumarate + Pyruvate. 3-Fumarylpyruvate + H2O <=> Fumarate + Pyruvate (R01085, EC 3.7.1.20). Catalysed by fumarylpyruvate hydrolase: PADK2_12890.
  L-Phenylalanine <=> N-Acetyl-L-phenylalanine. Acetyl-CoA + L-Phenylalanine <=> CoA + N-Acetyl-L-phenylalanine (R00693, EC 2.3.1.53). Catalysed by L-phenylalanine/L-methionine N-acetyltransferase: PADK2_18770.
  L-Phenylalanine <=> L-Tyrosine. Tetrahydrobiopterin + L-Phenylalanine + Oxygen <=> Dihydrobiopterin + L-Tyrosine + H2O (R01795, EC 1.14.16.1). Catalysed by phenylalanine-4-hydroxylase: phhA (PADK2_21340).
  4-Hydroxyphenylacetaldehyde <=> 4-Hydroxyphenylacetate. 4-Hydroxyphenylacetaldehyde + NAD+ + H2O <=> 4-Hydroxyphenylacetate + NADH + H+ (R02695, EC 1.2.1.39). Catalysed by phenylacetaldehyde dehydrogenase: PADK2_03960.
  4-Hydroxyphenylacetate <=> 3,4-Dihydroxyphenylacetate. 4-Hydroxyphenylacetate + Oxygen + NADH + H+ <=> 3,4-Dihydroxyphenylacetate + NAD+ + H2O (R02698, EC 1.14.14.9). Catalysed by 4-hydroxyphenylacetate 3-monooxygenase: PADK2_03870; flavin reductase (NADH): PADK2_03865.
  Mandelonitrile <=> Prunasin. Prunasin + H2O <=> Mandelonitrile + D-Glucose (R02558, EC 3.2.1.21). Catalysed by beta-glucosidase: PADK2_17065.
  Prunasin <=> Amygdalin. Prunasin + D-Glucose <=> Amygdalin + H2O (R02985, EC 3.2.1.21). Catalysed by beta-glucosidase: PADK2_17065.
  Quercetin <=> Isoquercitrin. Isoquercitrin + H2O <=> Quercetin + beta-D-Glucose (R13065, EC 3.2.1.21). Catalysed by beta-glucosidase: PADK2_17065.
  Itaconate <=> Itaconyl-CoA. ATP + Itaconate + CoA <=> ADP + Orthophosphate + Itaconyl-CoA (R02404, EC 6.2.1.5). Catalysed by succinyl-CoA synthetase alpha subunit: PADK2_17760; succinyl-CoA synthetase beta subunit: sucC.
  Itaconate <=> Itaconyl-CoA. Succinyl-CoA + Itaconate <=> Succinate + Itaconyl-CoA (R02407, EC 2.8.3.-). Catalysed by itaconate CoA-transferase: PADK2_21290.
  GTP <=> GMP. GTP + H2O <=> GMP + Diphosphate (R00426, EC 3.6.1.9). Catalysed by nucleoside triphosphate diphosphatase: mazG.
  GTP <=> Guanosine 3'-diphosphate 5'-triphosphate. ATP + GTP <=> AMP + Guanosine 3'-diphosphate 5'-triphosphate (R00429, EC 2.7.6.5). Catalysed by GTP pyrophosphokinase: PADK2_21035; GTP diphosphokinase / guanosine-3',5'-bis(diphosphate) 3'-diphosphatase: PADK2_28425.
  Guanosine 3'-diphosphate 5'-triphosphate <=> Guanosine 3',5'-bis(diphosphate). Guanosine 3'-diphosphate 5'-triphosphate + H2O <=> Guanosine 3',5'-bis(diphosphate) + Orthophosphate (R03409, EC 3.6.1.11, 3.6.1.40). Catalysed by exopolyphosphatase / guanosine-5'-triphosphate,3'-diphosphate pyrophosphatase: PADK2_27730.
  Guanosine 3',5'-bis(diphosphate) <=> GDP. Guanosine 3',5'-bis(diphosphate) + H2O <=> GDP + Diphosphate (R00336, EC 3.1.7.2). Catalysed by GTP diphosphokinase / guanosine-3',5'-bis(diphosphate) 3'-diphosphatase: PADK2_28425.
  GDP <=> GTP. GTP + Pyruvate <=> GDP + Phosphoenolpyruvate (R00430, EC 2.7.1.40). Catalysed by pyruvate kinase: PADK2_18230, PADK2_22560.
  GTP <=> 3',5'-Cyclic GMP. GTP <=> 3',5'-Cyclic GMP + Diphosphate (R00434, EC 4.6.1.1). Catalysed by adenylate cyclase: PADK2_08240; adenylate cyclase, class 1: cyaA (PADK2_27890).
  Guanine <=> GMP. GMP + Diphosphate <=> Guanine + 5-Phospho-alpha-D-ribose 1-diphosphate (R01229, EC 2.4.2.22, 2.4.2.8). Catalysed by hypoxanthine phosphoribosyltransferase: PADK2_24680; xanthine phosphoribosyltransferase: PADK2_28225.
  Xanthine <=> Xanthosine 5'-phosphate. Xanthosine 5'-phosphate + Diphosphate <=> Xanthine + 5-Phospho-alpha-D-ribose 1-diphosphate (R02142, EC 2.4.2.22, 2.4.2.8). Catalysed by hypoxanthine phosphoribosyltransferase: PADK2_24680; xanthine phosphoribosyltransferase: PADK2_28225.
  Xanthosine 5'-phosphate <=> Xanthosine. Xanthosine 5'-phosphate + H2O <=> Xanthosine + Orthophosphate (R02719, EC 3.1.3.5). Catalysed by 5'/3'-nucleotidase: surE.
  Xanthosine <=> Xanthine. Xanthosine + Orthophosphate <=> Xanthine + alpha-D-Ribose 1-phosphate (R02297, EC 2.4.2.1). Catalysed by purine/pyrimidine-nucleoside phosphorylase: PADK2_17840.
  dGTP <=> dGMP. dGTP + H2O <=> dGMP + Diphosphate (R01855, EC 3.6.1.-). Catalysed by XTP/dITP diphosphohydrolase: PADK2_01945, PADK2_28020.
  dGTP <=> Deoxyguanosine. dGTP + H2O <=> Deoxyguanosine + Triphosphate (R01856, EC 3.1.5.1). Catalysed by dGTPase: PADK2_09130, dgt (PADK2_20050).
  Deoxyguanosine <=> dGMP. dGMP + H2O <=> Deoxyguanosine + Orthophosphate (R01968, EC 3.1.3.5). Catalysed by 5'/3'-nucleotidase: surE.
  GTP <=> dGTP. GTP + Formate <=> dGTP + CO2 + H2O (R11633, EC 1.1.98.6). Catalysed by ribonucleoside-triphosphate reductase (formate): PADK2_16035.
  Dihydrofolate <=> Folate. Dihydrofolate + NAD+ <=> Folate + NADH + H+ (R02235, EC 1.5.1.3). Catalysed by dihydrofolate reductase: PADK2_01755.
  Folate <=> Tetrahydrofolate. Tetrahydrofolate + 2 NAD+ <=> Folate + 2 NADH + 2 H+ (R00937, EC 1.5.1.3). Catalysed by dihydrofolate reductase: PADK2_01755.
  Tetrahydrofolate <=> 10-Formyltetrahydrofolate. 10-Formyltetrahydrofolate + H2O <=> Formate + Tetrahydrofolate (R00944, EC 3.5.1.10). Catalysed by formyltetrahydrofolate deformylase: purU (PADK2_22485), PADK2_28835.
  Folinic acid <=> 5,10-Methenyltetrahydrofolate. ATP + Folinic acid + H+ <=> ADP + Orthophosphate + 5,10-Methenyltetrahydrofolate (R02301, EC 6.3.3.2). Catalysed by 5-formyltetrahydrofolate cyclo-ligase: PADK2_27660.
  Tetrahydrofolate <=> 10-Formyltetrahydrofolate. L-Methionyl-tRNA + 10-Formyltetrahydrofolate <=> Tetrahydrofolate + N-Formylmethionyl-tRNA (R03940, EC 2.1.2.9). Catalysed by methionyl-tRNA formyltransferase: fmt (PADK2_00090).
  Tetrahydrofolate <=> 5,10-Methenyltetrahydrofolate. 5'-Phosphoribosylglycinamide + 5,10-Methenyltetrahydrofolate + H2O <=> 5'-Phosphoribosyl-N-formylglycinamide + Tetrahydrofolate (R04326, EC 2.1.2.2). Catalysed by phosphoribosylglycinamide formyltransferase 1: purN.
  Folate <=> Tetrahydrofolate. Tetrahydrofolate + 2 NADP+ <=> Folate + 2 NADPH + 2 H+ (R00940, EC 1.5.1.3). Catalysed by dihydrofolate reductase: PADK2_01755.
  Dihydrofolate <=> Folate. Dihydrofolate + NADP+ <=> Folate + NADPH + H+ (R02236, EC 1.5.1.3). Catalysed by dihydrofolate reductase: PADK2_01755.
  L-Methionine <=> Methanethiol. O-Acetyl-L-homoserine + Methanethiol <=> L-Methionine + Acetate (R00651, EC 2.5.1.49). Catalysed by O-acetylhomoserine (thiol)-lyase: PADK2_26620.
  Thiosulfate <=> Sulfite. Thiosulfate + Cyanide ion <=> Sulfite + Thiocyanate (R01931, EC 2.8.1.1). Catalysed by thiosulfate/3-mercaptopyruvate sulfurtransferase: PADK2_19180, PADK2_26270; thiosulfate sulfurtransferase: glpE (PADK2_02970).
  P1,P4-Bis(5'-adenosyl)tetraphosphate <=> ADP. P1,P4-Bis(5'-adenosyl)tetraphosphate + H2O <=> 2 ADP (R00125, EC 3.6.1.41). Catalysed by bis(5'-nucleosyl)-tetraphosphatase (symmetrical): apaH (PADK2_02975).
  AMP <=> Adenine. AMP + H2O <=> Adenine + D-Ribose 5-phosphate (R00182, EC 3.2.2.4). Catalysed by AMP nucleosidase: PADK2_04470; pyrimidine/purine-5'-nucleotide nucleosidase: PADK2_03740.
  Adenosine <=> Adenine. Adenosine + Orthophosphate <=> Adenine + alpha-D-Ribose 1-phosphate (R01561, EC 2.4.2.1). Catalysed by purine-nucleoside/S-methyl-5'-thioadenosine phosphorylase / adenosine deaminase: PADK2_18380, PADK2_24140; purine/pyrimidine-nucleoside phosphorylase: PADK2_17840.
  AMP <=> Adenine. AMP + Diphosphate <=> Adenine + 5-Phospho-alpha-D-ribose 1-diphosphate (R00190, EC 2.4.2.7). Catalysed by adenine phosphoribosyltransferase: PADK2_18005.
  ATP <=> AMP. ATP + H2O <=> AMP + Diphosphate (R00087, EC 3.6.1.9). Catalysed by nucleoside triphosphate diphosphatase: mazG.
  ATP <=> 3',5'-Cyclic AMP. ATP <=> 3',5'-Cyclic AMP + Diphosphate (R00089, EC 4.6.1.1). Catalysed by adenylate cyclase: PADK2_08240; adenylate cyclase, class 1: cyaA.
  3',5'-Cyclic AMP <=> AMP. 3',5'-Cyclic AMP + H2O <=> AMP (R00191, EC 3.1.4.53). Catalysed by 3',5'-cyclic-AMP phosphodiesterase: PADK2_26335.
  dATP <=> dADP. dATP + Pyruvate <=> dADP + Phosphoenolpyruvate (R01138, EC 2.7.1.40). Catalysed by pyruvate kinase: PADK2_18230, PADK2_22560.
  dADP <=> dAMP. ATP + dAMP <=> ADP + dADP (R01547, EC 2.7.4.3). Catalysed by adenylate kinase: adk.
  dAMP <=> Deoxyadenosine. dAMP + H2O <=> Deoxyadenosine + Orthophosphate (R02088, EC 3.1.3.5). Catalysed by 5'/3'-nucleotidase: surE.
  Deoxyadenosine <=> Deoxyinosine. Deoxyadenosine + H2O <=> Deoxyinosine + Ammonia (R02556, EC 3.5.4.4). Catalysed by adenosine deaminase: PADK2_28025.
  ATP <=> dATP. ATP + Formate <=> dATP + CO2 + H2O (R11634, EC 1.1.98.6). Catalysed by ribonucleoside-triphosphate reductase (formate): PADK2_16035.
  Dimethyl sulfone <=> Methanesulfonic acid. Dimethyl sulfone + 2 Reduced FMN + 2 Oxygen <=> Methanesulfonic acid + Formaldehyde + 2 FMN + 2 H2O (R10203, EC 1.14.14.35). Catalysed by dimethylsulfone monooxygenase: PADK2_04555.
  Methanesulfonic acid <=> Sulfite. Methanesulfonic acid + Reduced FMN + Oxygen <=> FMN + Sulfite + H2O + Formaldehyde (R10206, EC 1.14.14.34, 1.14.14.5). Catalysed by FMN reductase: PADK2_07030, PADK2_13485; alkanesulfonate monooxygenase: PADK2_07040, PADK2_11660, PADK2_11670, PADK2_13490.
  L-Methionine <=> L-Methionine S-oxide. L-Methionine + Thioredoxin disulfide + H2O <=> L-Methionine S-oxide + Thioredoxin (R02025, EC 1.8.4.14). Catalysed by L-methionine (R)-S-oxide reductase: PADK2_10265.
  Cob(I)yrinate a,c diamide <=> Adenosyl cobyrinate a,c diamide. Cob(I)yrinate a,c diamide + ATP <=> Adenosyl cobyrinate a,c diamide + Triphosphate (R05220, EC 2.5.1.17). Catalysed by cob(I)alamin adenosyltransferase: PADK2_22925; cob(I)alamin adenosyltransferase: PADK2_19285.
  1-(5'-Phosphoribosyl)-5-amino-4-imidazolecarboxamide <=> 5-Amino-4-imidazolecarboxyamide. 1-(5'-Phosphoribosyl)-5-amino-4-imidazolecarboxamide + Diphosphate <=> 5-Amino-4-imidazolecarboxyamide + 5-Phospho-alpha-D-ribose 1-diphosphate (R04378, EC 2.4.2.7). Catalysed by adenine phosphoribosyltransferase: PADK2_18005.
  Hypoxanthine <=> Adenine. Adenine + H2O <=> Hypoxanthine + Ammonia (R01244, EC 3.5.4.2). Catalysed by adenine deaminase: PADK2_00750.
  IMP <=> Hypoxanthine. IMP + Diphosphate <=> Hypoxanthine + 5-Phospho-alpha-D-ribose 1-diphosphate (R01132, EC 2.4.2.8). Catalysed by hypoxanthine phosphoribosyltransferase: PADK2_24680.
  Dimethylallyl diphosphate <=> tRNA containing 6-isopentenyladenosine. Dimethylallyl diphosphate + tRNA adenine <=> Diphosphate + tRNA containing 6-isopentenyladenosine (R01122, EC 2.5.1.75). Catalysed by tRNA dimethylallyltransferase: miaA (PADK2_26215).
  3-Methyl-2-oxobutanoic acid <=> L-Valine. L-Valine + Pyruvate <=> 3-Methyl-2-oxobutanoic acid + L-Alanine (R01215, EC 2.6.1.66). Catalysed by alanine-synthesizing transaminase: PADK2_10235.
  3-Methyl-2-oxobutanoic acid <=> L-Valine. L-Valine + H2O + NAD+ <=> 3-Methyl-2-oxobutanoic acid + Ammonia + NADH + H+ (R01434, EC 1.4.1.9). Catalysed by leucine dehydrogenase: PADK2_07170.
  3-Methyl-2-oxobutanoic acid <=> [Dihydrolipoyllysine-residue (2-methylpropanoyl)transferase] S-(2-methylpropanoyl)dihydrolipoyllysine. 3-Methyl-2-oxobutanoic acid + Enzyme N6-(lipoyl)lysine <=> [Dihydrolipoyllysine-residue (2-methylpropanoyl)transferase] S-(2-methylpropanoyl)dihydrolipoyllysine + CO2 (R01701, EC 1.2.4.4). Catalysed by 2-oxoisovalerate dehydrogenase E1 component subunit alpha: PADK2_07175, PADK2_14040; 2-oxoisovalerate dehydrogenase E1 component subunit beta: PADK2_07180, PADK2_14035.
  2-Oxobutanoate <=> 2-(alpha-Hydroxypropyl)thiamine diphosphate. 2-Oxobutanoate + Thiamin diphosphate <=> 2-(alpha-Hydroxypropyl)thiamine diphosphate + CO2 (R10996, EC 1.2.4.4). Catalysed by 2-oxoisovalerate dehydrogenase E1 component subunit alpha: PADK2_07175, PADK2_14040; 2-oxoisovalerate dehydrogenase E1 component subunit beta: PADK2_07180, PADK2_14035.
  2-(alpha-Hydroxypropyl)thiamine diphosphate <=> Enzyme N6-(S-propyldihydrolipoyl)lysine. 2-(alpha-Hydroxypropyl)thiamine diphosphate + Enzyme N6-(lipoyl)lysine <=> Enzyme N6-(S-propyldihydrolipoyl)lysine + Thiamin diphosphate (R10997, EC 1.2.4.4). Catalysed by 2-oxoisovalerate dehydrogenase E1 component subunit alpha: PADK2_07175, PADK2_14040; 2-oxoisovalerate dehydrogenase E1 component subunit beta: PADK2_07180, PADK2_14035.
  (S)-3-Methyl-2-oxopentanoic acid <=> L-Isoleucine. L-Isoleucine + NAD+ + H2O <=> (S)-3-Methyl-2-oxopentanoic acid + Ammonia + NADH + H+ (R02196, EC 1.4.1.9). Catalysed by leucine dehydrogenase: PADK2_07170.
  (S)-3-Methyl-2-oxopentanoic acid <=> [Dihydrolipoyllysine-residue (2-methylpropanoyl)transferase] S-(2-methylbutanoyl)dihydrolipoyllysine. (S)-3-Methyl-2-oxopentanoic acid + Enzyme N6-(lipoyl)lysine <=> [Dihydrolipoyllysine-residue (2-methylpropanoyl)transferase] S-(2-methylbutanoyl)dihydrolipoyllysine + CO2 (R04225, EC 1.2.4.4). Catalysed by 2-oxoisovalerate dehydrogenase E1 component subunit alpha: PADK2_07175, PADK2_14040; 2-oxoisovalerate dehydrogenase E1 component subunit beta: PADK2_07180, PADK2_14035.
  (S)-2-Methylbutanoyl-CoA <=> [Dihydrolipoyllysine-residue (2-methylpropanoyl)transferase] S-(2-methylbutanoyl)dihydrolipoyllysine. (S)-2-Methylbutanoyl-CoA + Enzyme N6-(dihydrolipoyl)lysine <=> CoA + [Dihydrolipoyllysine-residue (2-methylpropanoyl)transferase] S-(2-methylbutanoyl)dihydrolipoyllysine (R03174, EC 2.3.1.168). Catalysed by 2-oxoisovalerate dehydrogenase E2 component (dihydrolipoyl transacylase): PADK2_07185, PADK2_14030.
  D-Fructose <=> D-Fructose 6-phosphate. ATP + D-Fructose <=> ADP + D-Fructose 6-phosphate (R00760, EC 2.7.1.4). Catalysed by fructokinase: PADK2_13550.
  D-Fructose 1-phosphate <=> Glycerone phosphate. D-Fructose 1-phosphate <=> Glycerone phosphate + D-Glyceraldehyde (R02568, EC 4.1.2.13). Catalysed by fructose-bisphosphate aldolase, class II: PADK2_02800.
  D-Fructose 1-phosphate <=> D-Fructose 1,6-bisphosphate. ATP + D-Fructose 1-phosphate <=> ADP + D-Fructose 1,6-bisphosphate (R13203, EC 2.7.1.56). Catalysed by 1-phosphofructokinase: PADK2_06560.
  D-Fructose <=> D-Fructose 1-phosphate. Protein N(pi)-phospho-L-histidine + D-Fructose <=> Protein histidine + D-Fructose 1-phosphate (R03232, EC 2.7.1.202). Catalysed by fructose PTS system EIIBC or EIIC component: PADK2_06565.
  beta-D-Glucose <=> beta-D-Glucose 6-phosphate. ATP + beta-D-Glucose <=> ADP + beta-D-Glucose 6-phosphate (R01600, EC 2.7.1.2). Catalysed by glucokinase: glk.
  CTP <=> CMP. CTP + H2O <=> CMP + Diphosphate (R00515, EC 3.6.1.9, 3.6.1.-). Catalysed by nucleoside triphosphate diphosphatase: mazG; nucleoside triphosphate pyrophosphatase: PADK2_23320.
  CMP <=> Cytosine. CMP + H2O <=> Cytosine + D-Ribose 5-phosphate (R00510, EC 3.2.2.10). Catalysed by pyrimidine/purine-5'-nucleotide nucleosidase: PADK2_03740.
  CMP <=> Cytidine. CMP + H2O <=> Cytidine + Orthophosphate (R00511, EC 3.1.3.5). Catalysed by 5'/3'-nucleotidase: surE.
  Uracil <=> Cytosine. Cytosine + H2O <=> Uracil + Ammonia (R00974, EC 3.5.4.1). Catalysed by cytosine/creatinine deaminase: PADK2_02205.
  Cytidine <=> Cytosine. Cytidine + Orthophosphate <=> Cytosine + alpha-D-Ribose 1-phosphate (R02296, EC 2.4.2.2). Catalysed by purine/pyrimidine-nucleoside phosphorylase: PADK2_17840.
  CDP <=> CMP. ATP + CMP <=> ADP + CDP (R00512, EC 2.7.4.25). Catalysed by CMP/dCMP kinase: cmk (PADK2_08520).
  dCTP <=> dUTP. dCTP + H2O <=> dUTP + Ammonia (R02325, EC 3.5.4.13). Catalysed by dCTP deaminase: dcd (PADK2_06860).
  dUDP <=> dUMP. ATP + dUMP <=> ADP + dUDP (R02098, EC 2.7.4.9). Catalysed by dTMP kinase: tmk.
  dUTP <=> UTP. UTP + Formate <=> dUTP + CO2 + H2O (R11635, EC 1.1.98.6). Catalysed by ribonucleoside-triphosphate reductase (formate): PADK2_16035.
  CTP <=> dCTP. CTP + Formate <=> dCTP + CO2 + H2O (R11636, EC 1.1.98.6). Catalysed by ribonucleoside-triphosphate reductase (formate): PADK2_16035.
  D-Serine <=> Pyruvate. D-Serine <=> Pyruvate + Ammonia (R00221, EC 4.3.1.18). Catalysed by D-serine dehydratase: PADK2_07485.
  L-Serine <=> Dehydroalanine. L-Serine <=> Dehydroalanine + H2O (R00590, EC 4.3.1.17). Catalysed by L-serine dehydratase: PADK2_13000, PADK2_28630.
  L-Serine <=> L-Cysteine. L-Serine + Hydrogen sulfide <=> L-Cysteine + H2O (R00891, EC 4.2.1.22). Catalysed by cystathionine beta-synthase: PADK2_02010.
  L-Serine <=> 5,10-Methylenetetrahydromethanopterin. L-Serine + 5,6,7,8-Tetrahydromethanopterin <=> 5,10-Methylenetetrahydromethanopterin + Glycine + H2O (R09099, EC 2.1.2.1). Catalysed by glycine hydroxymethyltransferase: PADK2_12995, glyA.
  D-Glycerate <=> 2-Hydroxy-3-oxopropanoate. D-Glycerate + NAD+ <=> 2-Hydroxy-3-oxopropanoate + NADH + H+ (R01745, EC 1.1.1.60). Catalysed by 2-hydroxy-3-oxopropionate reductase: PADK2_18220.
  D-Glycerate <=> 2-Hydroxy-3-oxopropanoate. D-Glycerate + NADP+ <=> 2-Hydroxy-3-oxopropanoate + NADPH + H+ (R01747, EC 1.1.1.60). Catalysed by 2-hydroxy-3-oxopropionate reductase: PADK2_18220.
  Chitin <=> N-Acetyl-D-glucosamine. Chitin + H2O <=> N-Acetyl-D-glucosamine + Chitin (R01206, EC 3.2.1.14). Catalysed by chitinase: PADK2_13770.
  N-Acetyl-D-glucosamine <=> N-Acetyl-alpha-D-glucosamine 1-phosphate. N-Acetyl-D-glucosamine + ATP <=> N-Acetyl-alpha-D-glucosamine 1-phosphate + ADP (R08968, EC 2.7.1.162, 2.7.1.-). Catalysed by N-acetylmuramate 1-kinase: PADK2_03005.
  Chitin <=> Chitobiose. Chitin + H2O <=> Chitobiose + Chitin (R02334, EC 3.2.1.14). Catalysed by chitinase: PADK2_13770.
  Chitobiose <=> N-Acetyl-D-glucosamine. Chitobiose + H2O <=> 2 N-Acetyl-D-glucosamine (R00022, EC 3.2.1.52). Catalysed by beta-N-acetylhexosaminidase: PADK2_09320.
  Uroporphyrinogen I <=> Coproporphyrinogen I. Uroporphyrinogen I <=> Coproporphyrinogen I + 4 CO2 (R04972, EC 4.1.1.37). Catalysed by uroporphyrinogen decarboxylase: hemE.
  Protoporphyrin <=> Magnesium protoporphyrin. ATP + Protoporphyrin + Magnesium cation + H2O <=> ADP + Orthophosphate + Magnesium protoporphyrin + 2 H+ (R03877, EC 6.6.1.1). Catalysed by magnesium chelatase subunit I: PADK2_09650.
  Heme <=> Heme O. Heme + H2O + trans,trans-Farnesyl diphosphate <=> Heme O + Diphosphate (R07411, EC 2.5.1.141). Catalysed by heme o synthase: PADK2_00580, PADK2_19035.
  Heme O <=> Heme A. Heme O + H2O + 2 Acceptor <=> Heme A + 2 Reduced acceptor (R07412, EC 1.17.99.9). Catalysed by heme a synthase: PADK2_00575.
  Hydroxyproline <=> L-1-Pyrroline-3-hydroxy-5-carboxylate. Hydroxyproline + NAD+ <=> L-1-Pyrroline-3-hydroxy-5-carboxylate + NADH + H+ (R03291, EC 1.5.1.2). Catalysed by pyrroline-5-carboxylate reductase: PADK2_01980.
  Hydroxyproline <=> L-1-Pyrroline-3-hydroxy-5-carboxylate. Hydroxyproline + NADP+ <=> L-1-Pyrroline-3-hydroxy-5-carboxylate + NADPH + H+ (R03293, EC 1.5.1.2). Catalysed by pyrroline-5-carboxylate reductase: PADK2_01980.
  alpha-D-Ribose 1-phosphate <=> D-Ribose 5-phosphate (R01057, EC 5.4.2.2). Catalysed by phosphomannomutase / phosphoglucomutase: PADK2_28345.
  UMP <=> UTP. UTP + H2O <=> UMP + Diphosphate (R00662, EC 3.6.1.9, 3.6.1.-). Catalysed by nucleoside triphosphate diphosphatase: mazG; nucleoside triphosphate pyrophosphatase: PADK2_23320; UTP pyrophosphatase: PADK2_02825.
  UMP <=> Uridine. UMP + H2O <=> Uridine + Orthophosphate (R00963, EC 3.1.3.5). Catalysed by 5'/3'-nucleotidase: surE.
  UMP <=> Uracil. UMP + Diphosphate <=> Uracil + 5-Phospho-alpha-D-ribose 1-diphosphate (R00966, EC 2.4.2.9). Catalysed by uracil phosphoribosyltransferase: upp (PADK2_24685); pyrimidine operon attenuation protein / uracil phosphoribosyltransferase: PADK2_02030.
  UMP <=> Uracil. UMP + H2O <=> Uracil + D-Ribose 5-phosphate (R12955, EC 3.2.2.10). Catalysed by pyrimidine/purine-5'-nucleotide nucleosidase: PADK2_03740.
  Riboflavin <=> FMN. FMN + H2O <=> Riboflavin + Orthophosphate (R00548, EC 3.1.3.102, 3.1.3.2). Catalysed by acid phosphatase (class A): PADK2_00955; FMN hydrolase / 5-amino-6-(5-phospho-D-ribitylamino)uracil phosphatase: PADK2_27940.
  Thiamin diphosphate <=> Thiamin monophosphate. Thiamin diphosphate + H2O <=> Thiamin monophosphate + Orthophosphate (R00615, EC 3.6.1.-). Catalysed by ribosome biogenesis GTPase / thiamine phosphate phosphatase: PADK2_26250.
  Thiamin diphosphate <=> Thiamin triphosphate. Thiamin diphosphate + ADP <=> Thiamin triphosphate + AMP (R11319, EC 2.7.4.3). Catalysed by adenylate kinase: adk.
  Inositol 1-phosphate <=> myo-Inositol. Inositol 1-phosphate + H2O <=> myo-Inositol + Orthophosphate (R01185, EC 3.1.3.25). Catalysed by myo-inositol-1(or 4)-monophosphatase: PADK2_05235.
  Triacylated phosphatidyl-myo-inositol dimannoside <=> Triacylated phosphatidyl-myo-inositol trimannoside. GDP-D-mannose + Triacylated phosphatidyl-myo-inositol dimannoside <=> GDP + Triacylated phosphatidyl-myo-inositol trimannoside (R11994, EC 2.4.1.-). Catalysed by alpha-1,6-mannosyltransferase: PADK2_22465.
  Menaquinone <=> Menaquinol. Menaquinone + H+ + NADH <=> Menaquinol + NAD+ (R02964, EC 1.6.5.2). Catalysed by NAD(P)H dehydrogenase (quinone): PADK2_19515, PADK2_19520, PADK2_21440, PADK2_26365; NAD(P)H dehydrogenase (quinone): PADK2_20950.
  4-Hydroxybenzoate <=> 3,4-Dihydroxybenzoate. 4-Hydroxybenzoate + Oxygen + NADPH + H+ <=> 3,4-Dihydroxybenzoate + NADP+ + H2O (R01298, EC 1.14.13.2). Catalysed by p-hydroxybenzoate 3-monooxygenase: PADK2_01225.
  2-Polyprenyl-6-methoxyphenol <=> 2-Polyprenyl-6-methoxy-1,4-benzoquinone. 2-Polyprenyl-6-methoxyphenol + Oxygen <=> 2-Polyprenyl-6-methoxy-1,4-benzoquinone + H2O (R08773, EC 1.14.13.-). Catalysed by 2-octaprenyl-6-methoxyphenol hydroxylase: PADK2_27635.
  2-Polyprenyl-6-methoxy-1,4-benzoquinone <=> 2-Polyprenyl-3-methyl-6-methoxy-1,4-benzoquinone. 2-Polyprenyl-6-methoxy-1,4-benzoquinone + S-Adenosyl-L-methionine <=> 2-Polyprenyl-3-methyl-6-methoxy-1,4-benzoquinone + S-Adenosyl-L-homocysteine (R08774). Catalysed by demethylmenaquinone methyltransferase / 2-methoxy-6-polyprenyl-1,4-benzoquinol methylase: ubiE.
  2-Polyprenyl-3-methyl-6-methoxy-1,4-benzoquinone <=> 2-Polyprenyl-3-methyl-5-hydroxy-6-methoxy-1,4-benzoquinone. 2-Polyprenyl-3-methyl-6-methoxy-1,4-benzoquinone + Reduced acceptor + Oxygen <=> 2-Polyprenyl-3-methyl-5-hydroxy-6-methoxy-1,4-benzoquinone + Acceptor + H2O (R08775, EC 1.14.13.-). Catalysed by 3-demethoxyubiquinol 3-hydroxylase: PADK2_03200.
  Links Ubiquinol and Ubiquinone. 2 Ubiquinol + Oxygen + 4 H+ <=> 2 Ubiquinone + 2 H2O + 4 H+ (R11325, EC 7.1.1.7). Catalysed by cytochrome bd ubiquinol oxidase subunit I: PADK2_04675; cytochrome bd ubiquinol oxidase subunit II: PADK2_04680.
  Links Ubiquinol and Ubiquinone. 2 Ubiquinol + Oxygen + 8 H+ <=> 2 Ubiquinone + 2 H2O + 8 H+ (R11335, EC 7.1.1.3). Catalysed by cytochrome o ubiquinol oxidase subunit II: PADK2_19055; cytochrome o ubiquinol oxidase subunit I: PADK2_19050.
  meso-2,6-Diaminoheptanedioate <=> UDP-N-acetylmuramoyl-L-alanyl-gamma-D-glutamyl-meso-2,6-diaminopimelate. ATP + UDP-N-acetylmuramoyl-L-alanyl-D-glutamate + meso-2,6-Diaminoheptanedioate <=> ADP + Orthophosphate + UDP-N-acetylmuramoyl-L-alanyl-gamma-D-glutamyl-meso-2,6-diaminopimelate (R02788, EC 6.3.2.13). Catalysed by UDP-N-acetylmuramoyl-L-alanyl-D-glutamate--2,6-diaminopimelate ligase: murE (PADK2_23015).
  UDP-N-acetylmuramoyl-L-alanyl-gamma-D-glutamyl-meso-2,6-diaminopimelate <=> UDP-N-acetylmuramoyl-L-alanyl-D-glutamyl-6-carboxy-L-lysyl-D-alanyl-D-alanine. ATP + UDP-N-acetylmuramoyl-L-alanyl-gamma-D-glutamyl-meso-2,6-diaminopimelate + D-Alanyl-D-alanine <=> ADP + Orthophosphate + UDP-N-acetylmuramoyl-L-alanyl-D-glutamyl-6-carboxy-L-lysyl-D-alanyl-D-alanine (R04617, EC 6.3.2.10). Catalysed by UDP-N-acetylmuramoyl-tripeptide--D-alanyl-D-alanine ligase: PADK2_23010.
  UDP-N-acetylmuramoyl-L-alanyl-D-glutamyl-6-carboxy-L-lysyl-D-alanyl-D-alanine <=> Undecaprenyl-diphospho-N-acetylmuramoyl-L-alanyl-D-glutamyl-meso-2,6-diaminopimeloyl-D-alanyl-D-alanine. UDP-N-acetylmuramoyl-L-alanyl-D-glutamyl-6-carboxy-L-lysyl-D-alanyl-D-alanine + di-trans,poly-cis-Undecaprenyl phosphate <=> UMP + Undecaprenyl-diphospho-N-acetylmuramoyl-L-alanyl-D-glutamyl-meso-2,6-diaminopimeloyl-D-alanyl-D-alanine (R05630, EC 2.7.8.13). Catalysed by phospho-N-acetylmuramoyl-pentapeptide-transferase: mraY (PADK2_23005).
  Undecaprenyl-diphospho-N-acetylmuramoyl-L-alanyl-D-glutamyl-meso-2,6-diaminopimeloyl-D-alanyl-D-alanine <=> Undecaprenyl-diphospho-N-acetylmuramoyl-(N-acetylglucosamine)-L-alanyl-D-glutamyl-meso-2,6-diaminopimeloyl-D-alanyl-D-alanine. Undecaprenyl-diphospho-N-acetylmuramoyl-L-alanyl-D-glutamyl-meso-2,6-diaminopimeloyl-D-alanyl-D-alanine + UDP-N-acetyl-alpha-D-glucosamine <=> Undecaprenyl-diphospho-N-acetylmuramoyl-(N-acetylglucosamine)-L-alanyl-D-glutamyl-meso-2,6-diaminopimeloyl-D-alanyl-D-alanine + UDP (R05032, EC 2.4.1.227). Catalysed by UDP-N-acetylglucosamine--N-acetylmuramyl-(pentapeptide) pyrophosphoryl-undecaprenol N-acetylglucosamine transferase: murG (PADK2_22990).
  UDP-glucose <=> D-Glucose 1-phosphate. UDP-glucose + H2O <=> UMP + D-Glucose 1-phosphate (R00287, EC 3.6.1.9). Catalysed by nucleoside triphosphate diphosphatase: mazG.
  alpha,alpha-Trehalose <=> D-Glucose. alpha,alpha-Trehalose + H2O <=> 2 D-Glucose (R00010, EC 3.2.1.28). Catalysed by alpha,alpha-trehalase: treA (PADK2_13190).
  Cellobiose <=> D-Glucose. Cellobiose + H2O <=> 2 D-Glucose (R00306, EC 3.2.1.21). Catalysed by beta-glucosidase: PADK2_17065.
  Cellodextrin <=> Cellobiose. Cellodextrin + (n-2) H2O <=> (n-2) D-Glucose + Cellobiose (R02887, EC 3.2.1.21). Catalysed by beta-glucosidase: PADK2_17065.
  beta-D-Glucoside <=> D-Glucose. beta-D-Glucoside + H2O <=> D-Glucose + ROH (R03527, EC 3.2.1.21). Catalysed by beta-glucosidase: PADK2_17065.
  D-Glucuronolactone <=> D-Glucarate. D-Glucuronolactone + NAD+ + 2 H2O <=> D-Glucarate + NADH + H+ (R02957, EC 1.2.1.3). Catalysed by aldehyde dehydrogenase (NAD+): PADK2_25985.
  L-Lyxonate <=> 2-Dehydro-3-deoxy-L-arabinonate. L-Lyxonate <=> 2-Dehydro-3-deoxy-L-arabinonate + H2O (R12761, EC 4.2.1.176). Catalysed by L-lyxonate dehydratase: PADK2_14580.
  O-Succinyl-L-homoserine <=> L-Homocysteine. O-Succinyl-L-homoserine + Hydrogen sulfide <=> L-Homocysteine + Succinate (R01288, EC 2.5.1.-). Catalysed by O-succinylhomoserine sulfhydrylase: PADK2_08800.
  Toluate <=> cis-1,2-Dihydroxy-4-methylcyclohexa-3,5-diene-1-carboxylate. Toluate + Oxygen + NADPH + H+ <=> cis-1,2-Dihydroxy-4-methylcyclohexa-3,5-diene-1-carboxylate + NADP+ (R05291, EC 1.14.12.-). Catalysed by benzoate/toluate 1,2-dioxygenase subunit alpha: PADK2_12655; benzoate/toluate 1,2-dioxygenase subunit beta: PADK2_12660; benzoate/toluate 1,2-dioxygenase reductase component: PADK2_12665.
  cis-1,2-Dihydroxy-4-methylcyclohexa-3,5-diene-1-carboxylate <=> 4-Methylcatechol. cis-1,2-Dihydroxy-4-methylcyclohexa-3,5-diene-1-carboxylate + NADP+ <=> 4-Methylcatechol + CO2 + NADPH + H+ (R05293, EC 1.3.1.67). Catalysed by dihydroxycyclohexadiene carboxylate dehydrogenase: benD.
  Indole-3-acetaldehyde <=> Indole-3-acetate. Indole-3-acetaldehyde + NAD+ + H2O <=> Indole-3-acetate + NADH + H+ (R02678, EC 1.2.1.3). Catalysed by aldehyde dehydrogenase (NAD+): PADK2_25985.
  (Indol-3-yl)acetamide <=> Indole-3-acetate. (Indol-3-yl)acetamide + H2O <=> Indole-3-acetate + Ammonia (R03096, EC 3.5.1.4). Catalysed by amidase: amiE, PADK2_22125, PADK2_22625.
  4-Hydroxybenzoyl-CoA <=> 4-Hydroxybenzoate. 4-Hydroxybenzoyl-CoA + H2O <=> 4-Hydroxybenzoate + CoA (R01301, EC 3.1.2.23). Catalysed by 4-hydroxybenzoyl-CoA thioesterase: PADK2_20850.
  3,4-Dihydroxyphenylacetaldehyde <=> 3,4-Dihydroxyphenylacetate. 3,4-Dihydroxyphenylacetaldehyde + NAD+ + H2O <=> 3,4-Dihydroxyphenylacetate + NADH + H+ (R03300, EC 1.2.1.39). Catalysed by phenylacetaldehyde dehydrogenase: PADK2_03960.
  L-Formylkynurenine <=> Formylanthranilate. L-Formylkynurenine + H2O <=> Formylanthranilate + L-Alanine (R03936, EC 3.7.1.3). Catalysed by kynureninase: PADK2_15250.
  Formylanthranilate <=> Anthranilate. Formylanthranilate + H2O <=> Formate + Anthranilate (R00988, EC 3.5.1.9). Catalysed by arylformamidase: PADK2_15245.
  Anthranilate <=> L-Kynurenine. L-Kynurenine + H2O <=> Anthranilate + L-Alanine (R00987, EC 3.7.1.3). Catalysed by kynureninase: PADK2_15250.
